One subsystem of ecModel_batch (SysBioChalmers/EnzymeConstrained_humanModels), a genome-scale metabolic model of Homo sapiens: 106 reactions and 46 genes.

- ethanol + NAD+ → pmet_HMR_3905 in the cytosol. (arm), encoded by PTGR3 or ADH5.
- pmet_HMR_3905 [cytosol] + 0.00057249 prot_Q8N4Q0 [extracellular] → acetaldehyde [cytosol] + H+ [cytosol] + NADH [cytosol]. (No1), encoded by PTGR3.
- acetaldehyde + H2O + NADP+ → pmet_HMR_4283 in the cytosol. (arm), encoded by ALDH3B1 or ALDH1A3.
- pmet_HMR_4283 [cytosol] + 7.1592e-06 prot_P43353 [extracellular] → acetate [cytosol] + 2 H+ [cytosol] + NADPH [cytosol]. (No1), encoded by ALDH3B1.
- acetate [cytosol] + ATP [cytosol] + CoA [cytosol] + 2.9551e-08 prot_Q9NR19 [extracellular] → acetyl-CoA [cytosol] + AMP [cytosol] + PPi [cytosol]. (No1), encoded by ACSS2.
- acetate [cytosol] + ATP [cytosol] + H+ [cytosol] + 2.9551e-08 prot_Q9NR19 [extracellular] → acetyl adenylate [cytosol] + PPi [cytosol]. (No1), encoded by ACSS2.
- acetyl adenylate [cytosol] + CoA [cytosol] + 1.917e-06 prot_Q9NR19 [extracellular] → acetyl-CoA [cytosol] + AMP [cytosol] + H+ [cytosol]. (No1), encoded by ACSS2.
- pmet_HMR_4283 [cytosol] + 7.1592e-06 prot_P47895 [extracellular] → acetate [cytosol] + 2 H+ [cytosol] + NADPH [cytosol]. (No2), encoded by ALDH1A3.
- pmet_HMR_3905 [cytosol] + 1.5288e-07 prot_P11766 [extracellular] → acetaldehyde [cytosol] + H+ [cytosol] + NADH [cytosol]. (No2), encoded by ADH5.
- ethanol [cytosol] + NADP+ [cytosol] + 2.0839e-07 prot_P14550 [extracellular] → acetaldehyde [cytosol] + H+ [cytosol] + NADPH [cytosol]. (No1), encoded by AKR1A1.
- acetaldehyde + H2O + NAD+ → pmet_HMR_8357 in the mitochondria. (arm), encoded by ALDH3A2 or ALDH1B1 or ALDH9A1 or ALDH7A1.
- pmet_HMR_8357 [mitochondria] + 1.41e-05 prot_P51648 [extracellular] → acetate [mitochondria] + 2 H+ [mitochondria] + NADH [mitochondria]. (No1), encoded by ALDH3A2.
- pmet_HMR_8357 [mitochondria] + 1.41e-05 prot_P30837 [extracellular] → acetate [mitochondria] + 2 H+ [mitochondria] + NADH [mitochondria]. (No2), encoded by ALDH1B1.
- pmet_HMR_8357 [mitochondria] + 1.41e-05 prot_P49189 [extracellular] → acetate [mitochondria] + 2 H+ [mitochondria] + NADH [mitochondria]. (No3), encoded by ALDH9A1.
- pmet_HMR_8357 [mitochondria] + 1.41e-05 prot_P49419 [extracellular] → acetate [mitochondria] + 2 H+ [mitochondria] + NADH [mitochondria]. (No4), encoded by ALDH7A1.
- H2O [cytosol] + methylglyoxal [cytosol] + NADP+ [cytosol] + 0.00057249 prot_Q8N4Q0 [extracellular] → 2 H+ [cytosol] + NADPH [cytosol] + pyruvate [cytosol]. (No1), encoded by PTGR3.
- H+ + NADH + pyruvate → pmet_HMR_4388 in the cytosol. (arm), encoded by LDHB or LDHA or UEVLD.
- 1.0046e-06 prot_P07195 [extracellular] + pmet_HMR_4388 [cytosol] → L-lactate [cytosol] + NAD+ [cytosol]. (No1), encoded by LDHB.
- L-lactate + NAD+ → pmet_HMR_4388_REV in the cytosol. (reversible) (arm), encoded by LDHB or LDHA or UEVLD.
- 4.6296e-06 prot_P07195 [extracellular] + pmet_HMR_4388_REV [cytosol] → H+ [cytosol] + NADH [cytosol] + pyruvate [cytosol]. (reversible) (No1), encoded by LDHB.
- 4.6296e-06 prot_P00338 [extracellular] + pmet_HMR_4388_REV [cytosol] → H+ [cytosol] + NADH [cytosol] + pyruvate [cytosol]. (reversible) (No2), encoded by LDHA.
- 4.6296e-06 prot_Q8IX04 [extracellular] + pmet_HMR_4388_REV [cytosol] → H+ [cytosol] + NADH [cytosol] + pyruvate [cytosol]. (reversible) (No3), encoded by UEVLD.
- 1.0046e-06 prot_P00338 [extracellular] + pmet_HMR_4388 [cytosol] → L-lactate [cytosol] + NAD+ [cytosol]. (No2), encoded by LDHA.
- 1.0046e-06 prot_Q8IX04 [extracellular] + pmet_HMR_4388 [cytosol] → L-lactate [cytosol] + NAD+ [cytosol]. (No3), encoded by UEVLD.
- glucose-6-phosphate [endoplasmic reticulum] + H2O [endoplasmic reticulum] + 2.989e-06 prot_Q9BUM1 [extracellular] → glucose [endoplasmic reticulum] + Pi [endoplasmic reticulum]. (No1), encoded by G6PC3.
- H+ [mitochondria] + lipoamide [mitochondria] + pyruvate [mitochondria] + 3.9739e-06 prot_P08559 [extracellular] + 3.9739e-06 prot_P11177 [extracellular] → CO2 [mitochondria] + S-acetyldihydrolipoamide [mitochondria]. (No1), encoded by PDHA1 and PDHB.
- CoA [mitochondria] + S-acetyldihydrolipoamide [mitochondria] + 3.0899e-07 prot_P08559 [extracellular] + 3.0899e-07 prot_P11177 [extracellular] + 3.0899e-07 prot_P09622 [extracellular] + 3.0899e-07 prot_P10515 [extracellular] → acetyl-CoA [mitochondria] + dihydrolipoamide [mitochondria]. (No1), encoded by DLD and PDHA1 and DLAT and PDHB.
- ethanol [peroxisome] + H2O2 [peroxisome] + 1.2801e-09 prot_P04040 [extracellular] → acetaldehyde [peroxisome] + 2 H2O [peroxisome]. (No1), encoded by CAT.
- FAD [mitochondria] + sn-glycerol-3-phosphate [cytosol] + 8.3417e-06 prot_P43304 [extracellular] → DHAP [cytosol] + FADH2 [mitochondria]. Glycerol-3-Phosphate Dehydrogenase (FAD), Mitochondrial (No1), encoded by GPD2.
- DHAP [cytosol] + erythrose-4-phosphate [cytosol] + 4.6529e-06 prot_P04075 [extracellular] → sedoheptulose-1,7-bisphosphate [cytosol]. (No1), encoded by ALDOA.
- DHAP [cytosol] + GAP [cytosol] + 4.6529e-06 prot_P04075 [extracellular] → fructose-1,6-bisphosphate [cytosol]. (No1), encoded by ALDOA.
- fructose-1,6-bisphosphate [cytosol] + 4.6529e-06 prot_P04075 [extracellular] → DHAP [cytosol] + GAP [cytosol]. (reversible) (No1), encoded by ALDOA.
- DHAP [cytosol] + 2.9064e-08 prot_P60174 [extracellular] → GAP [cytosol]. (No1), encoded by TPI1.
- GAP [cytosol] + NAD+ [cytosol] + Pi [cytosol] + 1.3959e-06 prot_P04406 [extracellular] → 1,3-bisphospho-D-glycerate [cytosol] + H+ [cytosol] + NADH [cytosol]. (reversible) (No1), encoded by GAPDH.
- 1,3-bisphospho-D-glycerate + ADP → pmet_HMR_4368 in the cytosol. (arm), encoded by PGK1 or MIA3.
- pmet_HMR_4368 [cytosol] + 1.055e-07 prot_P00558 [extracellular] → 3-phospho-D-glycerate [cytosol] + ATP [cytosol]. (No1), encoded by PGK1.
- 3-phospho-D-glycerate → pmet_HMR_4365_REV in the cytosol. (reversible) (arm), encoded by PGAM1 or BPGM.
- 5.2411e-07 prot_P18669 [extracellular] + pmet_HMR_4365_REV [cytosol] → 2-phospho-D-glycerate [cytosol]. (reversible) (No1), encoded by PGAM1.
- 2-phospho-D-glycerate → pmet_HMR_4363 in the cytosol. (arm), encoded by ENO1 or ENO3 or ENO2.
- pmet_HMR_4363 [cytosol] + 3.4008e-06 prot_P06733 [extracellular] → H2O [cytosol] + PEP [cytosol]. (No1), encoded by ENO1.
- ADP + H+ + PEP → pmet_HMR_4358 in the cytosol. (arm), encoded by PKM or TMEM54 or HCN3.
- pmet_HMR_4358 [cytosol] + 5.8357e-06 prot_P14618 [extracellular] → ATP [cytosol] + pyruvate [cytosol]. (No1), encoded by PKM.
- pmet_HMR_4358 [cytosol] + 5.8357e-06 prot_Q969K7 [extracellular] → ATP [cytosol] + pyruvate [cytosol]. (No2), encoded by TMEM54.
- pmet_HMR_4358 [cytosol] + 5.8357e-06 prot_Q9P1Z3 [extracellular] → ATP [cytosol] + pyruvate [cytosol]. (No3), encoded by HCN3.
- H2O + PEP → pmet_HMR_4363_REV in the cytosol. (reversible) (arm), encoded by ENO1 or ENO3 or ENO2.
- 3.4008e-06 prot_P06733 [extracellular] + pmet_HMR_4363_REV [cytosol] → 2-phospho-D-glycerate [cytosol]. (reversible) (No1), encoded by ENO1.
- 2-phospho-D-glycerate → pmet_HMR_4365 in the cytosol. (arm), encoded by PGAM1 or BPGM.
- pmet_HMR_4365 [cytosol] + 0.075075 prot_P18669 [extracellular] → 3-phospho-D-glycerate [cytosol]. (No1), encoded by PGAM1.
- 3-phospho-D-glycerate + ATP → pmet_HMR_4368_REV in the cytosol. (reversible) (arm), encoded by PGK1 or MIA3.
- 3.3347e-07 prot_P00558 [extracellular] + pmet_HMR_4368_REV [cytosol] → 1,3-bisphospho-D-glycerate [cytosol] + ADP [cytosol]. (reversible) (No1), encoded by PGK1.
- 1,3-bisphospho-D-glycerate + H2O → pmet_HMR_4370 in the cytosol. (arm), encoded by ACYP1 or ACYP2.
- pmet_HMR_4370 [cytosol] + 1.9562e-07 prot_P07311 [extracellular] → 3-phospho-D-glycerate [cytosol] + H+ [cytosol] + Pi [cytosol]. (No1), encoded by ACYP1.
- pmet_HMR_4370 [cytosol] + 1.9562e-07 prot_P14621 [extracellular] → 3-phospho-D-glycerate [cytosol] + H+ [cytosol] + Pi [cytosol]. (No2), encoded by ACYP2.
- 1,3-bisphospho-D-glycerate → pmet_HMR_4371 in the cytosol. (arm), encoded by PGAM1 or BPGM.
- 0.075075 prot_P18669 [extracellular] + pmet_HMR_4371 [cytosol] → 2,3-bisphospho-D-glycerate [cytosol] + H+ [cytosol]. (No1), encoded by PGAM1.
- 2,3-bisphospho-D-glycerate [cytosol] + H2O [cytosol] + 0.075075 prot_P07738 [extracellular] → 3-phospho-D-glycerate [cytosol] + Pi [cytosol]. (No1), encoded by BPGM.
- 0.075075 prot_P07738 [extracellular] + pmet_HMR_4371 [cytosol] → 2,3-bisphospho-D-glycerate [cytosol] + H+ [cytosol]. (No2), encoded by BPGM.
- 1,3-bisphospho-D-glycerate [cytosol] + H+ [cytosol] + NADH [cytosol] + 3.7742e-06 prot_P04406 [extracellular] → GAP [cytosol] + NAD+ [cytosol] + Pi [cytosol]. (No1), encoded by GAPDH.
- GAP [cytosol] + 2.9064e-08 prot_P60174 [extracellular] → DHAP [cytosol]. (reversible) (No1), encoded by TPI1.
- 3.3347e-07 prot_Q5JRA6 [extracellular] + pmet_HMR_4368_REV [cytosol] → 1,3-bisphospho-D-glycerate [cytosol] + ADP [cytosol]. (reversible) (No2), encoded by MIA3.
- pmet_HMR_4365 [cytosol] + 0.075075 prot_P07738 [extracellular] → 3-phospho-D-glycerate [cytosol]. (No2), encoded by BPGM.
- 3.4008e-06 prot_P13929 [extracellular] + pmet_HMR_4363_REV [cytosol] → 2-phospho-D-glycerate [cytosol]. (reversible) (No2), encoded by ENO3.
- 3.4008e-06 prot_P09104 [extracellular] + pmet_HMR_4363_REV [cytosol] → 2-phospho-D-glycerate [cytosol]. (reversible) (No3), encoded by ENO2.
- pmet_HMR_4363 [cytosol] + 3.4008e-06 prot_P13929 [extracellular] → H2O [cytosol] + PEP [cytosol]. (No2), encoded by ENO3.
- pmet_HMR_4363 [cytosol] + 3.4008e-06 prot_P09104 [extracellular] → H2O [cytosol] + PEP [cytosol]. (No3), encoded by ENO2.
- 5.2411e-07 prot_P07738 [extracellular] + pmet_HMR_4365_REV [cytosol] → 2-phospho-D-glycerate [cytosol]. (reversible) (No2), encoded by BPGM.
- pmet_HMR_4368 [cytosol] + 1.055e-07 prot_Q5JRA6 [extracellular] → 3-phospho-D-glycerate [cytosol] + ATP [cytosol]. (No2), encoded by MIA3.
- H+ + NADH + pyruvate → pmet_HMR_4281 in the peroxisome. (arm), encoded by LDHB or LDHA or UEVLD.
- pmet_HMR_4281 [peroxisome] + 1.0046e-06 prot_P07195 [extracellular] → L-lactate [peroxisome] + NAD+ [peroxisome]. (No1), encoded by LDHB.
- L-lactate + NAD+ → pmet_HMR_4281_REV in the peroxisome. (reversible) (arm), encoded by LDHB or LDHA or UEVLD.
- 4.6296e-06 prot_P07195 [extracellular] + pmet_HMR_4281_REV [peroxisome] → H+ [peroxisome] + NADH [peroxisome] + pyruvate [peroxisome]. (reversible) (No1), encoded by LDHB.
- 4.6296e-06 prot_P00338 [extracellular] + pmet_HMR_4281_REV [peroxisome] → H+ [peroxisome] + NADH [peroxisome] + pyruvate [peroxisome]. (reversible) (No2), encoded by LDHA.
- 4.6296e-06 prot_Q8IX04 [extracellular] + pmet_HMR_4281_REV [peroxisome] → H+ [peroxisome] + NADH [peroxisome] + pyruvate [peroxisome]. (reversible) (No3), encoded by UEVLD.
- pmet_HMR_4281 [peroxisome] + 1.0046e-06 prot_P00338 [extracellular] → L-lactate [peroxisome] + NAD+ [peroxisome]. (No2), encoded by LDHA.
- pmet_HMR_4281 [peroxisome] + 1.0046e-06 prot_Q8IX04 [extracellular] → L-lactate [peroxisome] + NAD+ [peroxisome]. (No3), encoded by UEVLD.
- ATP + fructose-6-phosphate → pmet_HMR_4379 in the cytosol. (arm), encoded by PFKP or PFKL or PFKM.
- pmet_HMR_4379 [cytosol] + 7.7809e-07 prot_Q01813 [extracellular] → ADP [cytosol] + fructose-1,6-bisphosphate [cytosol] + H+ [cytosol]. (No1), encoded by PFKP.
- pmet_HMR_4379 [cytosol] + 7.7809e-07 prot_P17858 [extracellular] → ADP [cytosol] + fructose-1,6-bisphosphate [cytosol] + H+ [cytosol]. (No2), encoded by PFKL.
- pmet_HMR_4379 [cytosol] + 7.7809e-07 prot_P08237 [extracellular] → ADP [cytosol] + fructose-1,6-bisphosphate [cytosol] + H+ [cytosol]. (No3), encoded by PFKM.
- fructose-6-phosphate + UTP → pmet_HMR_4301 in the cytosol. (arm), encoded by PFKP or PFKL or PFKM or CFAP410.
- 7.7809e-07 prot_Q01813 [extracellular] + pmet_HMR_4301 [cytosol] → fructose-1,6-bisphosphate [cytosol] + H+ [cytosol] + UDP [cytosol]. (No1), encoded by PFKP.
- 7.7809e-07 prot_P17858 [extracellular] + pmet_HMR_4301 [cytosol] → fructose-1,6-bisphosphate [cytosol] + H+ [cytosol] + UDP [cytosol]. (No2), encoded by PFKL.
- 7.7809e-07 prot_P08237 [extracellular] + pmet_HMR_4301 [cytosol] → fructose-1,6-bisphosphate [cytosol] + H+ [cytosol] + UDP [cytosol]. (No3), encoded by PFKM.
- pmet_HMR_4301 [cytosol] + 7.7809e-07 prot_O43822 [extracellular] → fructose-1,6-bisphosphate [cytosol] + H+ [cytosol] + UDP [cytosol]. (No4), encoded by CFAP410.
- fructose-6-phosphate [cytosol] + 8.3417e-08 prot_P06744 [extracellular] → glucose-6-phosphate [cytosol]. (No1), encoded by GPI.
- glucose-6-phosphate [cytosol] + 8.3417e-08 prot_P06744 [extracellular] → fructose-6-phosphate [cytosol]. (reversible) (No1), encoded by GPI.
- fructose-6-phosphate [cytosol] + 8.3417e-08 prot_P06744 [extracellular] → beta-D-glucose-6-phosphate [cytosol]. (reversible) (No1), encoded by GPI.
- beta-D-glucose-6-phosphate [cytosol] + 8.3417e-08 prot_P06744 [extracellular] → glucose-6-phosphate [cytosol]. (No1), encoded by GPI.
- glucose-6-phosphate → pmet_HMR_4396_REV in the cytosol. (reversible) (arm), encoded by PGM1 or PGM2.
- 1.6751e-07 prot_P36871 [extracellular] + pmet_HMR_4396_REV [cytosol] → glucose-1-phosphate [cytosol]. (reversible) (No1), encoded by PGM1.
- glucose-1-phosphate → pmet_HMR_4396 in the cytosol. (arm), encoded by PGM1 or PGM2.
- pmet_HMR_4396 [cytosol] + 1.6751e-07 prot_P36871 [extracellular] → glucose-6-phosphate [cytosol]. (No1), encoded by PGM1.
- glucose-6-phosphate [cytosol] + 8.3417e-08 prot_P06744 [extracellular] → beta-D-glucose-6-phosphate [cytosol]. (reversible) (No1), encoded by GPI.
- beta-D-glucose-6-phosphate [cytosol] + 8.3417e-08 prot_P06744 [extracellular] → fructose-6-phosphate [cytosol]. (No1), encoded by GPI.
- pmet_HMR_4396 [cytosol] + 1.6751e-07 prot_Q96G03 [extracellular] → glucose-6-phosphate [cytosol]. (No2), encoded by PGM2.
- 1.6751e-07 prot_Q96G03 [extracellular] + pmet_HMR_4396_REV [cytosol] → glucose-1-phosphate [cytosol]. (reversible) (No2), encoded by PGM2.
- ATP + glucose → pmet_HMR_4394 in the cytosol. (arm), encoded by HK1 or ADPGK or HK2.
- pmet_HMR_4394 [cytosol] + 4.4587e-06 prot_P19367 [extracellular] → ADP [cytosol] + glucose-6-phosphate [cytosol] + H+ [cytosol]. (No1), encoded by HK1.
- pmet_HMR_4394 [cytosol] + 2.3946e-06 prot_Q9BRR6 [extracellular] → ADP [cytosol] + glucose-6-phosphate [cytosol] + H+ [cytosol]. (No2), encoded by ADPGK.
- pmet_HMR_4394 [cytosol] + 4.4587e-06 prot_P52789 [extracellular] → ADP [cytosol] + glucose-6-phosphate [cytosol] + H+ [cytosol]. (No3), encoded by HK2.
- beta-D-glucose [cytosol] + 2.3148e-08 prot_Q96C23 [extracellular] → glucose [cytosol]. (No1), encoded by GALM.
- glucose [cytosol] + 2.3148e-08 prot_Q96C23 [extracellular] → beta-D-glucose [cytosol]. (reversible) (No1), encoded by GALM.
- ATP + beta-D-glucose → pmet_HMR_7746 in the cytosol. (arm), encoded by HK1 or HK2.
- 4.4587e-06 prot_P19367 [extracellular] + pmet_HMR_7746 [cytosol] → ADP [cytosol] + beta-D-glucose-6-phosphate [cytosol] + H+ [cytosol]. (No1), encoded by HK1.
- 4.4587e-06 prot_P52789 [extracellular] + pmet_HMR_7746 [cytosol] → ADP [cytosol] + beta-D-glucose-6-phosphate [cytosol] + H+ [cytosol]. (No2), encoded by HK2.
- ADP [cytosol] + beta-D-glucose [cytosol] + 2.3946e-06 prot_Q9BRR6 [extracellular] → AMP [cytosol] + beta-D-glucose-6-phosphate [cytosol] + H+ [cytosol]. (No1), encoded by ADPGK.

Subsystem: Glycolysis / Gluconeogenesis